Cardiolipin Biosynthesis CL(10:0/a-15:0/i-21:0/24:0) (SMP0179879)

Organism: Homo sapiens
Category: Metabolite Pathway / Metabolic

Description
Cardiolipin (CL) is an important component of the inner mitochondrial membrane where it constitutes about 20% of the total lipid composition. It is essential for the optimal function of numerous enzymes that are involved in mitochondrial energy metabolism (Wikipedia). Cardiolipin biosynthesis occurs mainly in the mitochondria, but there also exists an alternative synthesis route for CDP-diacylglycerol that takes place in the endoplasmic reticulum. This second route may supplement this pathway. All membrane-localized enzymes are coloured dark green in the image. First, dihydroxyacetone phosphate (or glycerone phosphate) from glycolysis is used by the cytosolic enzyme glycerol-3-phosphate dehydrogenase [NAD(+)] to synthesize sn-glycerol 3-phosphate. Second, the mitochondrial outer membrane enzyme glycerol-3-phosphate acyltransferase esterifies an acyl-group to the sn-1 position of sn-glycerol 3-phosphate to form 1-acyl-sn-glycerol 3-phosphate (lysophosphatidic acid or LPA). Third, the enzyme 1-acyl-sn-glycerol-3-phosphate acyltransferase converts LPA into phosphatidic acid (PA or 1,2-diacyl-sn-glycerol 3-phosphate) by esterifying an acyl-group to the sn-2 position of the glycerol backbone. PA is then transferred to the inner mitochondrial membrane to continue cardiolipin synthesis. Fourth, magnesium-dependent phosphatidate cytidylyltransferase catalyzes the conversion of PA into CDP-diacylglycerol. Fifth, CDP-diacylglycerol--glycerol-3-phosphate 3-phosphatidyltransferase synthesizes phosphatidylglycerophosphate (PGP). Sixth, phosphatidylglycerophosphatase and protein-tyrosine phosphatase dephosphorylates PGP to form phosphatidylglycerol (PG). Last, cardiolipin synthase catalyzes the synthesis of cardiolipin by transferring a phosphatidyl group from a second CDP-diacylglycerol to PG. It requires a divalent metal cation cofactor.

References
PMID 16678169, PMID 21173190, PMID 22409430, PMID 18238778, PMID 16460752, PMID 24549054, PMID 7772607, PMID 14702039, PMID 17974005